Pathway: Fatty acid degradation - Lysinibacillus sp. YS11
KEGG pathway lys00071
Organism: Lysinibacillus sp. YS11 (Prokaryotes > Bacteria > Bacilli > Lysinibacillus)
Projected from a reference pathway through KEGG orthologs, so not all of it need apply to this organism.
Class: Metabolism > Lipid metabolism

beta-Oxidation (module M00087, complete in this genome):
Step 1: Palmitoyl-CoA => trans-Hexadec-2-enoyl-CoA. Palmitoyl-CoA + FAD <=> trans-Hexadec-2-enoyl-CoA + FADH2 (R01279, EC 1.3.8.7). Catalysed by acyl-CoA dehydrogenase: LBYS11_02025, LBYS11_12800, LBYS11_00240.
Step 2: trans-Hexadec-2-enoyl-CoA <=> (S)-3-Hydroxyhexadecanoyl-CoA. (S)-3-Hydroxyhexadecanoyl-CoA <=> trans-Hexadec-2-enoyl-CoA + H2O (R04738, EC 4.2.1.17). Catalysed by enoyl-CoA hydratase: LBYS11_16645.
Step 3: (S)-3-Hydroxyhexadecanoyl-CoA <=> 3-Oxopalmitoyl-CoA. (S)-3-Hydroxyhexadecanoyl-CoA + NAD+ <=> 3-Oxopalmitoyl-CoA + NADH + H+ (R04737, EC 1.1.1.35). Catalysed by 3-hydroxyacyl-CoA dehydrogenase: LBYS11_18480; 3-hydroxyacyl-CoA dehydrogenase: LBYS11_18390.
Step 4: 3-Oxopalmitoyl-CoA <=> Tetradecanoyl-CoA + Acetyl-CoA. Tetradecanoyl-CoA + Acetyl-CoA <=> CoA + 3-Oxopalmitoyl-CoA (R03991, EC 2.3.1.16). Catalysed by acetyl-CoA acyltransferase: LBYS11_06875, LBYS11_18385.
Step 5: Tetradecanoyl-CoA => trans-Tetradec-2-enoyl-CoA. Tetradecanoyl-CoA + FAD <=> trans-Tetradec-2-enoyl-CoA + FADH2 (R03990, EC 1.3.8.7). Catalysed by acyl-CoA dehydrogenase: LBYS11_02025, LBYS11_12800, LBYS11_00240.
Step 6: trans-Tetradec-2-enoyl-CoA <=> (S)-3-Hydroxytetradecanoyl-CoA. (S)-3-Hydroxytetradecanoyl-CoA <=> trans-Tetradec-2-enoyl-CoA + H2O (R04740, EC 4.2.1.17). Catalysed by enoyl-CoA hydratase: LBYS11_16645.
Step 7: (S)-3-Hydroxytetradecanoyl-CoA <=> 3-Oxotetradecanoyl-CoA. (S)-3-Hydroxytetradecanoyl-CoA + NAD+ <=> 3-Oxotetradecanoyl-CoA + NADH (R04739, EC 1.1.1.35). Catalysed by 3-hydroxyacyl-CoA dehydrogenase: LBYS11_18480; 3-hydroxyacyl-CoA dehydrogenase: LBYS11_18390.
Step 8: 3-Oxotetradecanoyl-CoA <=> Lauroyl-CoA + Acetyl-CoA. Lauroyl-CoA + Acetyl-CoA <=> CoA + 3-Oxotetradecanoyl-CoA (R03858, EC 2.3.1.16). Catalysed by acetyl-CoA acyltransferase: LBYS11_06875, LBYS11_18385.
Step 9: Lauroyl-CoA => 2-trans-Dodecenoyl-CoA. Lauroyl-CoA + FAD <=> 2-trans-Dodecenoyl-CoA + FADH2 (R03857, EC 1.3.8.7). Catalysed by acyl-CoA dehydrogenase: LBYS11_02025, LBYS11_12800, LBYS11_00240.
Step 10: 2-trans-Dodecenoyl-CoA <=> (S)-3-Hydroxydodecanoyl-CoA. (S)-3-Hydroxydodecanoyl-CoA <=> 2-trans-Dodecenoyl-CoA + H2O (R04170, EC 4.2.1.17). Catalysed by enoyl-CoA hydratase: LBYS11_16645.
Step 11: (S)-3-Hydroxydodecanoyl-CoA <=> 3-Oxododecanoyl-CoA. (S)-3-Hydroxydodecanoyl-CoA + NAD+ <=> 3-Oxododecanoyl-CoA + NADH + H+ (R04741, EC 1.1.1.35). Catalysed by 3-hydroxyacyl-CoA dehydrogenase: LBYS11_18480; 3-hydroxyacyl-CoA dehydrogenase: LBYS11_18390.
Step 12: 3-Oxododecanoyl-CoA <=> Decanoyl-CoA + Acetyl-CoA. Decanoyl-CoA + Acetyl-CoA <=> CoA + 3-Oxododecanoyl-CoA (R04742, EC 2.3.1.16). Catalysed by acetyl-CoA acyltransferase: LBYS11_06875, LBYS11_18385.
Step 13: Decanoyl-CoA => trans-Dec-2-enoyl-CoA. Decanoyl-CoA + FAD <=> trans-Dec-2-enoyl-CoA + FADH2 (R04754, EC 1.3.8.7). Catalysed by acyl-CoA dehydrogenase: LBYS11_02025, LBYS11_12800, LBYS11_00240.
Step 14: trans-Dec-2-enoyl-CoA <=> (S)-Hydroxydecanoyl-CoA. (S)-Hydroxydecanoyl-CoA <=> trans-Dec-2-enoyl-CoA + H2O (R04744, EC 4.2.1.17). Catalysed by enoyl-CoA hydratase: LBYS11_16645.
Step 15: (S)-Hydroxydecanoyl-CoA <=> 3-Oxodecanoyl-CoA. (S)-Hydroxydecanoyl-CoA + NAD+ <=> 3-Oxodecanoyl-CoA + NADH + H+ (R04743, EC 1.1.1.35). Catalysed by 3-hydroxyacyl-CoA dehydrogenase: LBYS11_18480; 3-hydroxyacyl-CoA dehydrogenase: LBYS11_18390.
Step 16: 3-Oxodecanoyl-CoA <=> Octanoyl-CoA + Acetyl-CoA. Octanoyl-CoA + Acetyl-CoA <=> CoA + 3-Oxodecanoyl-CoA (R03778, EC 2.3.1.16). Catalysed by acetyl-CoA acyltransferase: LBYS11_06875, LBYS11_18385.
Step 17: Octanoyl-CoA => trans-Oct-2-enoyl-CoA. Octanoyl-CoA + FAD <=> trans-Oct-2-enoyl-CoA + FADH2 (R03777, EC 1.3.8.7). Catalysed by acyl-CoA dehydrogenase: LBYS11_02025, LBYS11_12800, LBYS11_00240.
Step 18: trans-Oct-2-enoyl-CoA <=> (S)-3-Hydroxyoctanoyl-CoA. (S)-3-Hydroxyoctanoyl-CoA <=> trans-Oct-2-enoyl-CoA + H2O (R04746, EC 4.2.1.17). Catalysed by enoyl-CoA hydratase: LBYS11_16645.
Step 19: (S)-3-Hydroxyoctanoyl-CoA <=> 3-Oxooctanoyl-CoA. (S)-3-Hydroxyoctanoyl-CoA + NAD+ <=> 3-Oxooctanoyl-CoA + NADH + H+ (R04745, EC 1.1.1.35). Catalysed by 3-hydroxyacyl-CoA dehydrogenase: LBYS11_18480; 3-hydroxyacyl-CoA dehydrogenase: LBYS11_18390.
Step 20: 3-Oxooctanoyl-CoA <=> Hexanoyl-CoA + Acetyl-CoA. Hexanoyl-CoA + Acetyl-CoA <=> CoA + 3-Oxooctanoyl-CoA (R04747, EC 2.3.1.16). Catalysed by acetyl-CoA acyltransferase: LBYS11_06875, LBYS11_18385.
Step 21: Hexanoyl-CoA => trans-Hex-2-enoyl-CoA. Hexanoyl-CoA + FAD <=> trans-Hex-2-enoyl-CoA + FADH2 (R04751, EC 1.3.8.1, 1.3.8.7). Catalysed by butyryl-CoA dehydrogenase: LBYS11_02695; acyl-CoA dehydrogenase: LBYS11_02025, LBYS11_12800, LBYS11_00240.
Step 22: trans-Hex-2-enoyl-CoA <=> (S)-Hydroxyhexanoyl-CoA. Reaction R04749. No gene is listed for this step.
Step 23: (S)-Hydroxyhexanoyl-CoA <=> 3-Oxohexanoyl-CoA. (S)-Hydroxyhexanoyl-CoA + NAD+ <=> 3-Oxohexanoyl-CoA + NADH + H+ (R04748, EC 1.1.1.35). Catalysed by 3-hydroxyacyl-CoA dehydrogenase: LBYS11_18480; 3-hydroxyacyl-CoA dehydrogenase: LBYS11_18390.
Step 24: 3-Oxohexanoyl-CoA <=> Butanoyl-CoA + Acetyl-CoA. Acetyl-CoA + Butanoyl-CoA <=> CoA + 3-Oxohexanoyl-CoA (R01177, EC 2.3.1.16, 2.3.1.9). Catalysed by acetyl-CoA C-acetyltransferase: LBYS11_05880, LBYS11_02680; acetyl-CoA acyltransferase: LBYS11_06875, LBYS11_18385.
Step 25: Butanoyl-CoA => Crotonoyl-CoA. Butanoyl-CoA + FAD <=> FADH2 + Crotonoyl-CoA (R01175, EC 1.3.8.1, 1.3.8.7). Catalysed by butyryl-CoA dehydrogenase: LBYS11_02695; acyl-CoA dehydrogenase: LBYS11_02025, LBYS11_12800, LBYS11_00240.
Step 26: Crotonoyl-CoA <=> (S)-3-Hydroxybutanoyl-CoA. (S)-3-Hydroxybutanoyl-CoA <=> Crotonoyl-CoA + H2O (R03026, EC 4.2.1.17). Catalysed by enoyl-CoA hydratase: LBYS11_16645.
Step 27: (S)-3-Hydroxybutanoyl-CoA <=> Acetoacetyl-CoA. (S)-3-Hydroxybutanoyl-CoA + NAD+ <=> Acetoacetyl-CoA + NADH + H+ (R01975, EC 1.1.1.35). Catalysed by 3-hydroxyacyl-CoA dehydrogenase: LBYS11_18480; 3-hydroxyacyl-CoA dehydrogenase: LBYS11_18390.
Step 28: Acetoacetyl-CoA <=> Acetyl-CoA. 2 Acetyl-CoA <=> CoA + Acetoacetyl-CoA (R00238, EC 2.3.1.16, 2.3.1.9). Catalysed by acetyl-CoA C-acetyltransferase: LBYS11_05880, LBYS11_02680; acetyl-CoA acyltransferase: LBYS11_06875, LBYS11_18385.

Further reactions:
* Hexadecanoic acid <=> Palmitoyl-CoA. ATP + Hexadecanoic acid + CoA <=> AMP + Palmitoyl-CoA + Diphosphate (R01280, EC 6.2.1.3). Catalysed by long-chain-fatty-acid---CoA ligase: LBYS11_18990, LBYS11_16655, LBYS11_19805.
* Primary alcohol <=> Aldehyde. Primary alcohol + NAD+ <=> Aldehyde + NADH + H+ (R00623, EC 1.1.1.1). Catalysed by alcohol dehydrogenase: LBYS11_11750; S-(hydroxymethyl)glutathione dehydrogenase / alcohol dehydrogenase: LBYS11_10065; alcohol dehydrogenase: LBYS11_17150.
* Aldehyde <=> Fatty acid. Aldehyde + NAD+ + H2O <=> Fatty acid + NADH + H+ (R00631, EC 1.2.1.3). Catalysed by aldehyde dehydrogenase (NAD+): LBYS11_07925, LBYS11_03720.

Modules complete in this genome:
* beta-Oxidation, acyl-CoA synthesis (M00086)
* beta-Oxidation (M00087)
